Sulfur metabolism in Homo sapiens
Subsystem of blankName (saracardoso/Metabolic_Models), a genome-scale metabolic model of Homo sapiens. It holds 8 reactions and 7 genes.

1. MAR03861, EC 2.6.1.1
   3-sulfinoalanine + AKG + H+ → 3-sulfinylpyruvic acid + glutamate  (cytosol)
   Genes: GOT1 Closed in the default model.

2. MAR03851
   3-sulfinylpyruvic acid + H2O → H+ + pyruvate + sulfite  (cytosol) Closed in the default model.

3. MAR03866
   3-sulfinylpyruvic acid + H2O → H+ + pyruvate + sulfite  (mitochondria) Closed in the default model.

4. MAR03915, EC 2.1.1.8
   SAM + THF → 5-methyl-THF + SAH  (cytosol)
   Genes: HNMT Closed in the default model.

5. MAR04084, EC 3.1.3.7
   H2O + PAP → AMP + Pi  (cytosol)
   Genes: BPNT2 or BPNT1
   Evidence: PMID 10224133

6. MAR04187, EC 3.1.3.7
   H2O + PAPS → adenylyl sulfate + Pi  (cytosol)
   Genes: BPNT2 or BPNT1
   Evidence: PMID 10224133 Closed in the default model.

7. MAR04701, EC 1.5.8.4
   dimethylglycine + H+ + SAH → SAM + sarcosine  (cytosol)
   Genes: SARDH or DMGDH Closed in the default model.

8. MAR04840, EC 1.1.1.50
   H2O + H2S2O3 → 2 H+ + H2S + sulfate  (cytosol)
   Genes: AKR1C4 Closed in the default model.

Genes: GOT1, HNMT, BPNT2, BPNT1, SARDH, DMGDH, AKR1C4